6-hydroxymethyl-dihydropterin diphosphate biosynthesis II (Methanocaldococcus) in Corynebacterium glutamicum ATCC 13032
Subsystem of Corynebacterium glutamicum ATCC 13032_GCF_000011325.1.seed (wupeng1998/PEAR), a genome-scale metabolic model of Corynebacterium glutamicum ATCC 13032. It holds 3 reactions.
The model file names no subsystems; reactions are grouped by the subsystem or pathway that their identifiers have in BiGG, VMH, KEGG or MetaCyc, so a group may be only a fragment of its pathway.

1. GTP cyclohydrolase IV (rxn20834_c0), EC 3.5.4.39
   H2O + GTP => PPi + Formate + 2 H+ + (4R)-4-[(S)-(2-amino-4-oxo-3,4,7,8-tetrahydropteridin-6-yl)(hydroxy)methyl]-1,3,2-dioxaphospholan-2-olate 2-oxide  (cytosol)

2. 7,8-dihydroneopterin 2',3'-cyclic phosphate 2'-phosphodiesterase (rxn22816_c0)
   (4R)-4-[(S)-(2-amino-4-oxo-3,4,7,8-tetrahydropteridin-6-yl)(hydroxy)methyl]-1,3,2-dioxaphospholan-2-olate 2-oxide + H2O => (1S,2R)-1-(2-amino-4-oxo-3,4,7,8-tetrahydropteridin-6-yl)-1,3-dihydroxypropan-2-yl phosphate + H+  (cytosol)

3. RXN-12358 (rxn22817_c0), EC 3.6.1.-
   H2O + (1S,2R)-1-(2-amino-4-oxo-3,4,7,8-tetrahydropteridin-6-yl)-1,3-dihydroxypropan-2-yl phosphate => Phosphate + Dihydroneopterin  (cytosol)